84112.437 (emmamglass/ProbioticsAndWomensHealth), a genome-scale metabolic model of Eggerthella lenta: subsystems with one or two reactions
The model file names no subsystems; reactions are grouped by the subsystem or pathway that their identifiers have in BiGG, VMH, KEGG or MetaCyc, so a group may be only a fragment of its pathway.
The model names genes by KEGG entries, such as pcol:F1325_16665. These are probably homologs, not this organism's own genes.

Tropane, piperidine and pyridine alkaloid biosynthesis
- (E)-Cinnamoyl-CoA + PLCT <=> (R)-Phenyllactyl-CoA + (E)-Cinnamate + H+ in the cytosol. (E)-cinnamoyl-CoA:(R)-phenyllactate CoA-transferase (EC 2.8.3.17), encoded by pcol:F1325_16665 or cld:CLSPO_c34120 or cby:CLM_3725.

Ascorbate and aldarate metabolism
- L-Galactose + NAD <=> L-Galactono-1,4-lactone + NADH + H+ in the cytosol. L-Galactose:Nad+ 1-Oxidoreductase (EC 1.1.1.122, 1.1.1.316), encoded by pri:PRIO_5047 or cfh:C1707_22945.
- Glucurone + 2 H2O + NAD <=> D-Glucarate + NADH + 3 H+ in the cytosol. D-Glucuronolactone:NAD+ oxidoreductase (EC 1.2.1.3), encoded by ele:Elen_1838 or ele:Elen_2479.

Chlorocyclohexane and chlorobenzene degradation
- H2O + Chloroacetic acid <=> Cl- + Glycolate + H+ in the cytosol. Chloroacetic acid halidohydrolase (EC 3.8.1.2, 3.8.1.3), encoded by hhd:HBHAL_1980.

Aminoacyl-tRNA biosynthesis
- Glu-tRNA(Gln) + H2O + ATP + L-Glutamine <=> Gln-tRNA(Gln) + ADP + Phosphate + L-Glutamate + H+ in the cytosol. Glu-Trna(Gln):L-Glutamine Amido-Ligase(Adp-Forming) (EC 6.3.5.7), encoded by ele:Elen_1074 or ele:Elen_1072 or ele:Elen_1073.
- Asn-tRNA(Asn) + ADP + Phosphate + L-Glutamate + 2 H+ <=> Asp-tRNA(Asn) + H2O + ATP + L-Glutamine in the cytosol. Asp-tRNA(Asn):L-glutamine amido-ligase (ADP-forming) (EC 6.3.5.6), encoded by ele:Elen_1074 or ele:Elen_1072 or ele:Elen_1073.

molybdenum cofactor biosynthesis
- Molybdopterin + ATP <=> 5'-O-{[({[(5aR,8R,9aR)-2-amino-4-oxo-6-sulfanyl-7-sulfido-3,5,5a,8,9a,10-hexahydro-4H-pyrano[3,2-g]pteridin-8-yl]methoxy}phosphinato)oxy]phosphinato}adenosine + PPi in the cytosol. ATP:molybdopterin adenylyltransferase (EC 2.7.7.75), encoded by ele:Elen_2791 or rpne:NCTC8284_03738 or toc:Toce_0276.
- Molybdate + 5'-O-{[({[(5aR,8R,9aR)-2-amino-4-oxo-6-sulfanyl-7-sulfido-3,5,5a,8,9a,10-hexahydro-4H-pyrano[3,2-g]pteridin-8-yl]methoxy}phosphinato)oxy]phosphinato}adenosine + H+ <=> Mo-molybdopterin + H2O + AMP in the cytosol. Adenylyl-Molybdopterin:Molybdate Molybdate Transferase (Amp-Forming) (EC 2.10.1.1), encoded by ele:Elen_1118 or lxl:KDY119_02433 or iva:Isova_2221 or swo:Swol_0801 or ele:Elen_2792 or aai:AARI_04680.

Styrene degradation
- Acrylamide + H2O => Acrylate + NH3 in the cytosol. Acrylamidase (EC 3.5.1.4), encoded by lagg:B0E33_10030 or ele:Elen_0762 or ele:Elen_2995 or ele:Elen_2928.

glycerol degradation V
- Glycerone + Phosphoenolpyruvate => Glycerone-phosphate + Pyruvate in the cytosol. Phosphoenolpyruvate:glycerone phosphotransferase (EC 2.7.1.121), encoded by ele:Elen_1228 or ele:Elen_1229.

Ether lipid metabolism
- Plasmenylethanolamine + H2O <=> Aminoethanol + 2-Acyl-1-(1-alkenyl)-sn-glycero-3-phosphate + H+ in the cytosol. R07385 (EC 3.1.4.4), encoded by hoh:Hoch_3786.

beta-alanine biosynthesis II
- ATP + CoA + Propionate => PPi + AMP + H+ + Propionyl-CoA in the cytosol. Propionate--Coa Ligase (EC 6.2.1.1, 6.2.1.17), encoded by ele:Elen_0706 or ele:Elen_1701 or ele:Elen_1708 or rch:RUM_09930.

cyanate degradation
- H2CO3 + H+ <=> H2O + CO2 in the cytosol. Carbonic acid hydro-lyase (EC 4.2.1.1), encoded by alg:AQULUS_11450 or ele:Elen_0397.

S-methyl-5'-thioadenosine degradation III
- 5-Methylthioadenosine + H2O + H+ <=> 5'-Deoxy-5'-methylthioinosine + NH3 in the cytosol. S-Methyl-5'-Thioadenosine Amidohydrolase (EC 3.5.4.31), encoded by pta:HPL003_24345 or roa:Pd630_LPD02146 or ngg:RG540_PA07340 or dsd:GD606_07515 or ele:Elen_2834 or ele:Elen_2226.

Biosynthesis of unsaturated fatty acids
- 3-Oxostearoyl-CoA + NADPH + H+ <=> 3-Hydroxystearoyl-CoA + NADP in the cytosol. rxn07573 (EC 1.1.1.-), encoded by ntd:EGO55_06310 or sbh:SBI_06472 or amah:DLM_3067 or hsf:HLASA_1545 or ele:Elen_1987 or ele:Elen_0359 or miq:B5D77_10445.

Biosynthesis of ansamycins
- Aminofructose 6-phosphate + ribose-5-phosphate <=> Iminoerythrose 4-phosphate + Sedoheptulose7-phosphate in the cytosol. 1-deoxy-1-imino-D-erythrose 4-phosphate synthase (EC 2.2.1.1), encoded by ele:Elen_1998 or ele:Elen_1997.

Carbon fixation in photosynthetic organisms
- D-fructose-6-phosphate + Glyceraldehyde3-phosphate <=> D-Erythrose4-phosphate + D-Xylulose5-phosphate in the cytosol. Transketolase, Putative (EC 2.2.1.1), encoded by ele:Elen_1998 or ele:Elen_1997.
- Glycerone-phosphate + D-Erythrose4-phosphate <=> Sedoheptulose 1,7-bisphosphate in the cytosol. Sedoheptulose 1,7-Bisphosphate D-Glyceraldehyde-3-Phosphate-Lyase (EC 4.1.2.-, 4.1.2.13), encoded by ele:Elen_2983 or ele:Elen_1230.

Butirosin and neomycin biosynthesis
- NAD + FMNH2 <=> NADH + FMN + H+ in the cytosol. FMNH2:NAD+ oxidoreductase (EC 1.5.1.-, 1.5.1.29, 1.5.1.39), encoded by ldb:Ldb2060 or chrm:FYK34_11905 or ceh:CEW89_04060 or dho:Dia5BBH33_16730.
- NADPH + FMN + H+ <=> NADP + FMNH2 in the cytosol. FMN reductase (EC 1.5.1.-, 1.5.1.29, 1.5.1.38), encoded by chrm:FYK34_11905 or mpl:Mpal_1083 or dho:Dia5BBH33_16730 or cfon:HZU75_16575.

N-Glycan biosynthesis
- Dolichyl phosphate + H+ + GDP-mannose <=> Dolichyl phosphate D-mannose + GDP in the cytosol. GDPmannose:dolichyl-phosphate O-beta-D-mannosyltransferase (EC 2.4.1.83), encoded by nph:NP_4658A or pvn:A7sIIA15_02430 or mem:Memar_1468 or dalk:DSCA_11400.

Geraniol degradation
- (2E)-5-Methylhexa-2,4-dienoyl-CoA + H2O <=> 3-Hydroxy-5-methylhex-4-enoyl-CoA in the cytosol. 3-hydroxy-5-methylhex-4-enoyl-CoA hydro-lyase (EC 4.2.1.-, 4.2.1.17), encoded by aoi:AORI_2198.

unsaturated, even numbered fatty acid beta-oxidation
- 3-Hydroxybutanoyl-CoA <=> H2O + Crotonyl-CoA in the cytosol. Atech2 (EC 4.2.1.119, 4.2.1.17, 4.2.1.55), encoded by aoi:AORI_2198.

bile acid 7alpha-dehydroxylation
- 7alpha,12alpha-Dihydroxy-3-oxochol-4-enoate => 12alpha-Hydroxy-3-oxochola-4,6-dienoate + H2O in the cytosol. 7alpha,12alpha-dihydroxy-3-oxochol-4-enoate hydro-lyase (EC 4.2.1.106), encoded by ag:AAC45413.

Arachidonic acid metabolism
- 15(S)-HPETE + 2 GSH => 15(S)-HETE + H2O + Oxidized glutathione in the cytosol. Glutathione: 15-HPETE oxidoreductase (EC 1.11.1.9), encoded by ele:Elen_2679.
- 5(S)-HPETE + 2 GSH => 5-HETE + H2O + Oxidized glutathione in the cytosol. Glutathione: 5-HPETE oxidoreductase (EC 1.11.1.9), encoded by ele:Elen_2679.

Biosynthesis of vancomycin group antibiotics
- dTDP-3-amino-2,3,6-trideoxy-D-threo-hexopyranos-4-ulose + S-Adenosyl-L-methionine => dTDP-3-amino-2,3,6-trideoxy-C-methyl-D-erythro-hexopyranos-4-ulose + S-Adenosyl-homocysteine + H+ in the cytosol. rxn04476, encoded by ahm:TL08_05820.

Naphthalene degradation
- (2-Naphthyl)methanol + NAD <=> 2-Naphthaldehyde + NADH + H+ in the cytosol. Alcohol:Nad+ Oxidoreductase (EC 1.1.1.1), encoded by ele:Elen_2478.
- 1-Naphthalenemethanol + NAD <=> 1-Naphthaldehyde + NADH + H+ in the cytosol. 1-Hydroxymethylnaphthalene:Nad+ Oxidoreductase (EC 1.1.1.1), encoded by ele:Elen_2478.

Retinol metabolism
- Retinol + NAD <=> Retinal + NADH + H+ in the cytosol. Retinol Dehydrogenase (EC 1.1.1.1, 1.1.1.105), encoded by ele:Elen_2478.

superpathway of seleno-compound metabolism
- O-Acetyl-L-serine + Selenide <=> Selenocysteine + Acetate in the cytosol. O3-Acetyl-L-serine acetate-lyase (adding hydrogen sulfide) (EC 2.5.1.47), encoded by ele:Elen_2286.

citrate lyase activation
- ATP + Dephospho-CoA <=> 2'-(5''-triphosphoribosyl)-3'-dephospho-CoA + Adenine in the cytosol. Atp:3'-Dephospho-Coa 5-Triphosphoribosyltransferase (EC 2.4.2.52, 2.7.8.25), encoded by auh:AWM75_07060.

Sphingolipid metabolism
- Sulfatide + H2O <=> Cerebroside + Sulfate + H+ in the cytosol. Sulfatide sulfohydrolase (EC 3.1.6.1, 3.1.6.8), encoded by vir:X953_15095.

Steroid hormone biosynthesis
- Estrone 3-sulfate + H2O => Estrone + Sulfate + H+ in the cytosol. Estrone 3-sulfate sulfohydrolase (EC 3.1.6.1, 3.1.6.2), encoded by vir:X953_15095.

enterobacterial common antigen biosynthesis
- UDP-N-acetylglucosamine + Undecaprenylphosphate <=> Undecaprenyl diphospho N-acetyl-glucosamine + UMP in the cytosol. Udp-N-Acetyl-D-Glucosamine:Undecaprenyl-Phosphate N-Acetyl-D-Glucosamine Phosphotransferase (EC 2.7.8.33), encoded by ddt:AAY81_04420.

iron reduction and absorption
- 2 Fe2+ [extracellular] <=> 2 Fe2+ [cytosol]. RXN-9458.ce, no gene assigned.

L-proline biosynthesis II (from arginine)
- H2O + 2 H+ + Citrulline <=> CO2 + NH3 + Ornithine in the cytosol. L-Citrulline N5-carbamoyldihydrolase (EC 3.5.1.20), no gene assigned.

L-methionine biosynthesis IV (archaea)
- 3 H+ + H2S + L-Aspartate4-semialdehyde + 2 Reduced-ferredoxins <=> H2O + Homocysteine + 2 Oxidized-ferredoxins in the cytosol. rxn41427_c (EC 2.8.1.m), no gene assigned.

L-lysine biosynthesis I
- Pyruvate + L-Aspartate4-semialdehyde => Dihydrodipicolinate + 2 H2O + H+ in the cytosol. L-Aspartate-4-Semialdehyde Hydro-Lyase (Adding Pyruvate And Cyclizing) (EC 4.2.1.52), no gene assigned.

nitrogen fixation I (ferredoxin)
- 16 H2O + 16 ATP + N2 + 8 Reduced-ferredoxins <=> 16 ADP + 16 Phosphate + 2 NH3 + 6 H+ + H2 + 8 Oxidized-ferredoxins in the cytosol. NITROGENASE-RXN (EC 1.18.6.1), no gene assigned.

assimilatory sulfate reduction II
- 3 H2O + H2S + 6 Oxidized-ferredoxins <=> 6 H+ + Sulfite + 6 Reduced-ferredoxins in the cytosol. SULFITE-REDUCTASE-FERREDOXIN-RXN (EC 1.8.7.1), no gene assigned.